SRR9206195.asm1 (Gibbons-Lab/2021_microbiome_course_data): Secondary transporters
Organism: an organism or community that the file does not name
3 reactions and 3 genes.
The model file names no subsystems; reactions are grouped by the subsystem or pathway that their identifiers have in BiGG, VMH, KEGG or MetaCyc, so a group may be only a fragment of its pathway.

1. CAt6
   Calcium [cytosol] + Sodium [extracellular space] <-> Calcium [extracellular space] + Sodium [cytosol]
   Genes: k141_0_46
   Rhea 29255, 29256; MetaNetX MNXR96460

2. GALt2_3
   Beta D-Galactose [extracellular space] + H+ [extracellular space] -> Beta D-Galactose [cytosol] + H+ [cytosol]

3. NAt6
   H+ [extracellular space] + Sodium [extracellular space] -> H+ [cytosol] + Sodium [cytosol]
   Genes: k141_34_14 or k141_44_26

Genes: k141_0_46, k141_34_14, k141_44_26